De Novo Triacylglycerol Biosynthesis TG(i-21:0/i-21:0/15:0) (SMP0111466, PW112509)

Organism: Bos taurus
Category: Metabolic

Summary
A triglyceride (TG, triacylglycerol, TAG, or triacylglyceride) is an ester derived from glycerol and three fatty acids. Triglycerides are the main constituents of body fat in humans and other animals, as well as vegetable fat. They are also present in the blood to enable the bidirectional transference of adipose fat and blood glucose from the liver, and are a major component of human skin oils (Wikipedia). De novo biosynthesis of triglycerides is also known as the phosphatidic acid pathway, and it is mainly associated with the liver and adipose tissue. All membrane-localized enzymes are coloured dark green in the image. First, dihydroxyacetone phosphate (or glycerone phosphate) from glycolysis is used by the cytosolic enzyme glycerol-3-phosphate dehydrogenase [NAD(+)] to synthesize sn-glycerol 3-phosphate. Second, the mitochondrial outer membrane enzyme glycerol-3-phosphate acyltransferase esterifies an acyl-group to the sn-1 position of sn-glycerol 3-phosphate to form 1-acyl-sn-glycerol 3-phosphate (lysophosphatidic acid or LPA). The next three steps are localized to the endoplasmic reticulum membrane. The enzyme 1-acyl-sn-glycerol-3-phosphate acyltransferase converts LPA into phosphatidic acid (1,2-diacyl-sn-glycerol 3-phosphate) by esterifying an acyl-group to the sn-2 position of the glycerol backbone. Next, magnesium-dependent phosphatidate phosphatase catalyzes the conversion of phosphatidic acid into diacylglycerol. Last, the enzyme diacylglycerol O-acyltransferase synthesizes triacylglycerol from diacylglycerol and a fatty acyl-CoA.

Proteins
Glycerol-3-phosphate dehydrogenase [NAD(+)], cytoplasmic (GPD1, Q5EA88); Dihydroxyacetone phosphate acyltransferase (GNPAT, A4IF87); Lipin 1 (LPIN1, E1BPE8); Diacylglycerol O-acyltransferase 1 (DGAT1, Q8MK44); 1-acyl-sn-glycerol-3-phosphate acyltransferase alpha (AGPAT1, Q95JH2)

Metabolites
Coenzyme A; DG(i-21:0/i-21:0/0:0); Dihydroxyacetone phosphate; Glycerol 3-phosphate; Hydrogen Ion; Isoheneicosanoyl-CoA; LPA(i-21:0/0:0); NAD; NADH; PA(i-21:0/i-21:0); Pentadecanoyl-CoA; Phosphate; TG(i-21:0/i-21:0/15:0); Water

Reactions
1. NADH + Dihydroxyacetone phosphate + Hydrogen Ion => NAD + Glycerol 3-phosphate; enzyme: Glycerol-3-phosphate dehydrogenase [NAD(+)], cytoplasmic (GPD1)
2. Isoheneicosanoyl-CoA + Glycerol 3-phosphate => Coenzyme A + LPA(i-21:0/0:0); enzyme: Dihydroxyacetone phosphate acyltransferase (GNPAT)
3. Transport: LPA(i-21:0/0:0) [Mitochondrial Outer Membrane] => LPA(i-21:0/0:0) [Endoplasmic Reticulum Membrane]
4. Isoheneicosanoyl-CoA + LPA(i-21:0/0:0) => Coenzyme A + PA(i-21:0/i-21:0); enzyme: 1-acyl-sn-glycerol-3-phosphate acyltransferase alpha (AGPAT1)
5. Water + PA(i-21:0/i-21:0) => DG(i-21:0/i-21:0/0:0) + Phosphate; enzyme: Lipin 1 (LPIN1)
6. DG(i-21:0/i-21:0/0:0) + Pentadecanoyl-CoA => Coenzyme A + TG(i-21:0/i-21:0/15:0); enzyme: Diacylglycerol O-acyltransferase 1 (DGAT1)

Linked pathways
Glycolysis via Dihydroxyacetone phosphate